AGORA 1.03 Erysipelotrichaceae bacterium sp. 3_1_53: Vitamin B6 metabolism
Organism: Erysipelotrichaceae bacterium sp. 3_1_53
5 reactions and 3 genes.

- 2-Amino-3-oxo-4-phosphonooxybutyrate + proton -> 3-Amino-2-oxopropyl phosphate + carbon dioxide in the cytosol. 4-hydroxythreonine-4-phosphate dehydrogenase, no gene assigned.
- D-Erythrose 4-phosphate + Water + Nicotinamide adenine dinucleotide <-> 4-Phospho-D-erythronate + 2 proton + Nicotinamide adenine dinucleotide - reduced in the cytosol. Erythrose 4-phosphate dehydrogenase (EC 1.2.1.72), encoded by 658659.3.peg.3338.
- L-glutamate(1-) + 2-Oxo-3-hydroxy-4-phosphobutanoate <-> 2-Oxoglutarate + O-Phospho-4-hydroxy-L-threonine in the cytosol. O-Phospho-4-hydroxy-L-threonine:2-oxoglutarate aminotransferase (EC 2.6.1.52), encoded by 658659.3.peg.1514.
- Water + O-Phospho-4-hydroxy-L-threonine -> 4-Hydroxy-L-threonine + hydrogenphosphate in the cytosol. 4-Hydroxy-L-threonine synthase (EC 4.2.3, 4.2.3.1), encoded by 658659.3.peg.4657.
- ATP + Pyridoxal -> ADP + proton + Pyridoxal 5-phosphate in the cytosol. Pyridoxal Kinase (EC 2.7.1.35), no gene assigned.